A KEGG organism pathway
Organism: Bacillus thuringiensis Bt407 (Prokaryotes > Bacteria > Bacilli > Bacillus)
Genes are placed on KEGG's reference pathway by orthology. The organism may not use every step.

[Genes]
* rrsA (BTB_c00070): 16S ribosomal RNA [K01977]
* rrsB (BTB_c00290): 16S ribosomal RNA [K01977]
* rrsC (BTB_c00860): 16S ribosomal RNA [K01977]
* rrsD (BTB_c00980): 16S ribosomal RNA [K01977]
* rrsE (BTB_c01740): 16S ribosomal RNA [K01977]
* rrsF (BTB_c02840): 16S ribosomal RNA [K01977]
* rrsG (BTB_c03060): 16S ribosomal RNA [K01977]
* rrsH (BTB_c03110): 16S ribosomal RNA [K01977]
* rrsI (BTB_c03160): 16S ribosomal RNA [K01977]
* rrsJ (BTB_c03290): 16S ribosomal RNA [K01977]
* rrsK (BTB_c03340): 16S ribosomal RNA [K01977]
* rrsL (BTB_c05350): 16S ribosomal RNA [K01977]
* rrsM (BTB_c07910): 16S ribosomal RNA [K01977]
* rrsN (BTB_c50580): 16S ribosomal RNA [K01977]
* rrlA (BTB_c00100): 23S ribosomal RNA [K01980]
* rrlB (BTB_c00320): 23S ribosomal RNA [K01980]
* rrlC (BTB_c00870): 23S ribosomal RNA [K01980]
* rrlD (BTB_c00990): 23S ribosomal RNA [K01980]
* rrlE (BTB_c01750): 23S ribosomal RNA [K01980]
* rrlF (BTB_c02850): 23S ribosomal RNA [K01980]
* rrlG (BTB_c03070): 23S ribosomal RNA [K01980]
* rrlH (BTB_c03120): 23S ribosomal RNA [K01980]
* rrlI (BTB_c03170): 23S ribosomal RNA [K01980]
* rrlJ (BTB_c03300): 23S ribosomal RNA [K01980]
* rrlK (BTB_c03350): 23S ribosomal RNA [K01980]
* rrlL (BTB_c05360): 23S ribosomal RNA [K01980]
* rrlM (BTB_c07920): 23S ribosomal RNA [K01980]
* rrlN (BTB_c50570): 23S ribosomal RNA [K01980]
* rrfA (BTB_c00110): 5S ribosomal RNA [K01985]
* rrfB (BTB_c00330): 5S ribosomal RNA [K01985]
* rrfC (BTB_c00880): 5S ribosomal RNA [K01985]
* rrfD (BTB_c01000): 5S ribosomal RNA [K01985]
* rrfE (BTB_c01760): 5S ribosomal RNA [K01985]
* rrfF (BTB_c02860): 5S ribosomal RNA [K01985]
* rrfG (BTB_c03080): 5S ribosomal RNA [K01985]
* rrfH (BTB_c03130): 5S ribosomal RNA [K01985]
* rrfI (BTB_c03180): 5S ribosomal RNA [K01985]
* rrfJ (BTB_c03310): 5S ribosomal RNA [K01985]
* rrfK (BTB_c03360): 5S ribosomal RNA [K01985]
* rrfL (BTB_c05370): 5S ribosomal RNA [K01985]
* rrfM (BTB_c07930): 5S ribosomal RNA [K01985]
* rrfN (BTB_c50560): 5S ribosomal RNA [K01985]
* BTB_502p07260: 30S ribosomal protein S1 [K02945]
* rpsA (BTB_c15390): 30S ribosomal protein S1 [K02945]
* rpsB (BTB_c39520): 30S ribosomal protein S2 [K02967]
* rpsC (BTB_c01380): 30S ribosomal protein S3 [K02982]
* rpsD (BTB_c48080): 30S ribosomal protein S4 [K02986]
* rpsE (BTB_c01490): 30S ribosomal protein S5 [K02988]
* rpsF (BTB_c56760): 30S ribosomal protein S6 [K02990]
* rpsG (BTB_c01280): 30S ribosomal protein S7 [K02992]
* rpsH (BTB_c01460): 30S ribosomal protein S8 [K02994]
* rpsI (BTB_c01660): 30S ribosomal protein S9 [K02996]
* rpsJ (BTB_c01310): 30S ribosomal protein S10 [K02946]
* rpsK (BTB_c01580): 30S ribosomal protein S11 [K02948]
* rpsL (BTB_c01270): 30S ribosomal protein S12 [K02950]
* rpsM (BTB_c01570): 30S ribosomal protein S13 [K02952]
* rpsZ (BTB_c01450): 30S ribosomal protein S14 type Z [K02954]
* rpsO (BTB_c39330): 30S ribosomal protein S15 [K02956]
* rpsP (BTB_c39700): 30S ribosomal protein S16 [K02959]
* rpsQ (BTB_c01410): 30S ribosomal protein S17 [K02961]
* rpsR (BTB_c56740): 30S ribosomal protein S18 [K02963]
* rpsS (BTB_c01360): 30S ribosomal protein S19 [K02965]
* rpsT (BTB_c44640): 30S ribosomal protein S20 [K02968]
* BTB_c44510: hypothetical protein [K02970]
* rplA (BTB_c01200): 50S ribosomal protein L1 [K02863]
* rplB (BTB_c01350): 50S ribosomal protein L2 [K02886]
* rplC (BTB_c01320): 50S ribosomal protein L3 [K02906]
* rplD (BTB_c01330): 50S ribosomal protein L4 [K02926]
* rplE (BTB_c01440): 50S ribosomal protein L5 [K02931]
* rplF (BTB_c01470): 50S ribosomal protein L6 [K02933]
* BTB_c01260: hypothetical protein [K07590]
* rplI (BTB_c56710): 50S ribosomal protein L9 [K02939]
* rplJ (BTB_c01210): 50S ribosomal protein L10 [K02864]
* rplK (BTB_c01190): 50S ribosomal protein L11 [K02867]
* rplL (BTB_c01220): 50S ribosomal protein L7/L12 [K02935]
* rplM (BTB_c01650): 50S ribosomal protein L13 [K02871]
* rplN (BTB_c01420): 50S ribosomal protein L14 [K02874]
* rplO (BTB_c01510): 50S ribosomal protein L15 [K02876]
* rplP (BTB_c01390): 50S ribosomal protein L16 [K02878]
* rplQ (BTB_c01600): 50S ribosomal protein L17 [K02879]
* rplR (BTB_c01480): 50S ribosomal protein L18 [K02881]
* rplS (BTB_c39660): 50S ribosomal protein L19 [K02884]
* rplT (BTB_c47240): 50S ribosomal protein L20 [K02887]
* rplU (BTB_502p04090): 50S ribosomal protein L21 [K02888]
* rplU (BTB_c45820): 50S ribosomal protein L21 [K02888]
* rplV (BTB_c01370): 50S ribosomal protein L22 [K02890]
* rplW (BTB_c01340): 50S ribosomal protein L23 [K02892]
* rplX (BTB_c01430): 50S ribosomal protein L24 [K02895]
* rpmA (BTB_502p04070): 50S ribosomal protein L27 [K02899]
* rpmA (BTB_c45800): 50S ribosomal protein L27 [K02899]
* rpmB (BTB_c39840): 50S ribosomal protein L28 [K02902]
* rpmC (BTB_c01400): 50S ribosomal protein L29 [K02904]
* rpmD (BTB_c01500): 50S ribosomal protein L30 [K02907]
* rpmE2 (BTB_c55330): 50S ribosomal protein L31 type B [K02909]
* BTB_c40510: hypothetical protein [K02911]
* rpmG2 (BTB_c44090): 50S ribosomal protein L33 [K02913]
* rpmG3 (BTB_c44840): 50S ribosomal protein L33 [K02913]
* BTB_c56900: hypothetical protein [K02914]
* rpmI (BTB_c47250): 50S ribosomal protein L35 [K02916]
* BTB_c01560: hypothetical protein [K02919]

Name of this pathway: Ribosome - Bacillus thuringiensis Bt407
KEGG pathway btg03010
Class: Genetic Information Processing > Translation
